diel_rice_poolman_model (LucianaMartins26/DielModels): Reactions with no subsystem (part 13 of 13)
Organism: an organism or community that the file does not name
3470 reactions.

3158. UDPNACETYLMURAMATEDEHYDROG-RXN (reac_1644_Night)
   NADP Night + UDP-N-ACETYLMURAMATE Night ⇌ NADPH Night + UDP-ACETYL-CARBOXYVINYL-GLUCOSAMINE Night  (defaultCompartment Night)

3159. UDPNACETYLGLUCOSAMENOLPYRTRANS-RXN (reac_1643_Night)
   PHOSPHO-ENOL-PYRUVATE Night + UDP-N-ACETYL-D-GLUCOSAMINE Night ⇌ UDP-ACETYL-CARBOXYVINYL-GLUCOSAMINE Night + Pi Night  (defaultCompartment Night)

3160. S-ADENMETSYN-RXN (reac_1550_Night)
   WATER Night + MET Night + ATP Night ⇌ PPI Night + S-ADENOSYLMETHIONINE Night + Pi Night  (defaultCompartment Night)

3161. SULFATE-ADENYLYLTRANS-RXN (reac_1585_Night)
   SULFATE Night + ATP Night ⇌ APS Night + PPI Night  (defaultCompartment Night)

3162. THI-P-SYN-RXN (reac_1593_Night)
   THZ-P Night + AMINO-HYDROXYMETHYL-METHYLPYRIMIDINE-PP Night ⇌ PPI Night + THIAMINE-P Night  (defaultCompartment Night)

3163. THI-P-KIN-RXN (reac_1592_Night)
   THIAMINE-P Night + ATP Night ⇌ THIAMINE-PYROPHOSPHATE Night + ADP Night  (defaultCompartment Night)

3164. THIAMIN-PYROPHOSPHOKINASE-RXN (reac_1594_Night)
   THIAMINE Night + ATP Night ⇌ AMP Night + THIAMINE-PYROPHOSPHATE Night  (defaultCompartment Night)

3165. THIKIN-RXN (reac_1596_Night)
   THIAMINE Night + ATP Night ⇌ THIAMINE-P Night + ADP Night  (defaultCompartment Night)

3166. SAICARSYN-RXN (reac_1552_Night)
   L-ASPARTATE Night + PHOSPHORIBOSYL-CARBOXY-AMINOIMIDAZOLE Night + ATP Night ⇌ ADP Night + P-RIBOSYL-4-SUCCCARB-AMINOIMIDAZOLE Night + Pi Night  (defaultCompartment Night)

3167. SUCROSE-PHOSPHATASE-RXN (reac_1581_Night)
   WATER Night + SUCROSE-6P Night ⇌ Pi Night + SUCROSE Night  (defaultCompartment Night)

3168. THRESYN-RXN (reac_1603_Night)
   WATER Night + O-PHOSPHO-L-HOMOSERINE Night ⇌ Pi Night + THR Night  (defaultCompartment Night)

3169. THYM-PHOSPH-RXN (reac_1606_Night)
   Pi Night + THYMIDINE Night ⇌ THYMINE Night + DEOXY-RIBOSE-1P Night  (defaultCompartment Night)

3170. D-PPENTOMUT-RXN (reac_335_Night)
   DEOXY-RIBOSE-1P Night ⇌ DEOXY-RIBOSE-5P Night  (defaultCompartment Night)

3171. TREHALOSEPHOSPHA-RXN (reac_1617_Night)
   WATER Night + TREHALOSE-6P Night ⇌ Pi Night + TREHALOSE Night  (defaultCompartment Night)

3172. UDP-NACMURALGLDAPLIG-RXN (reac_1639_Night)
   UDP-AA-GLUTAMATE Night + ATP Night + MESO-DIAMINOPIMELATE Night ⇌ UDP-AAGM-DIAMINOHEPTANEDIOATE Night + ADP Night + Pi Night  (defaultCompartment Night)

3173. XMPXAN-RXN (reac_1662_Night)
   WATER Night + XANTHOSINE-5-PHOSPHATE Night ⇌ XANTHOSINE Night + Pi Night  (defaultCompartment Night)

3174. chl PGly tx (chl_PGly_tx_Night)
   CPD-67 Night + Pi_str Night ⇌ PGly_str Night + Pi Night  (defaultCompartment Night)

3175. THREONINE-ALDOLASE-RXN (reac_1601_Night)
   THR Night ⇌ GLY Night + ACETALD Night  (defaultCompartment Night)

3176. THR_tx (THR_tx_Night)
   x_THR Night ⇌ THR Night  (defaultCompartment Night)

3177. SUC_tx (SUC_tx_Night)
   x_SUCROSE Night ⇌ SUCROSE Night  (defaultCompartment Night)

3178. 2.5.1.43-RXN (reac_103_Night)
   3 S-ADENOSYLMETHIONINE Night ⇌ CPD-463 Night + 3 5-METHYLTHIOADENOSINE Night  (defaultCompartment Night)

3179. 4.4.1.14-RXN (reac_167_Night)
   S-ADENOSYLMETHIONINE Night ⇌ CPD-68 Night + 5-METHYLTHIOADENOSINE Night  (defaultCompartment Night)

3180. RXN66-82 (reac_1544_Night)
   NICOTINE Night + S-ADENOSYLMETHIONINE Night ⇌ CPD-3183 Night + ADENOSYL-HOMO-CYS Night  (defaultCompartment Night)

3181. SAMDECARB-RXN (reac_1553_Night)
   S-ADENOSYLMETHIONINE Night ⇌ S-ADENOSYLMETHIONINAMINE Night + CARBON-DIOXIDE Night  (defaultCompartment Night)

3182. THREOSPON-RXN (reac_1602_Night)
   AMINO-OXOBUT Night ⇌ AMINO-ACETONE Night + CARBON-DIOXIDE Night  (defaultCompartment Night)

3183. TYROSINE-DECARBOXYLASE-RXN (reac_1631_Night)
   TYR Night ⇌ TYRAMINE Night + CARBON-DIOXIDE Night  (defaultCompartment Night)

3184. UROGENDECARBOX-RXN (reac_1656_Night)
   UROPORPHYRINOGEN-III Night ⇌ COPROPORPHYRINOGEN_III Night + 4 CARBON-DIOXIDE Night  (defaultCompartment Night)

3185. chl CO2 tx (chl_CO2_tx_Night)
   CARBON-DIOXIDE Night ⇌ CO2_str Night  (defaultCompartment Night)

3186. chl_Rubisco (chl_Rubisco_Night)
   RuBP_str Night + CO2_str Night ⇌ 2 PGA_str Night  (defaultCompartment Night)

3187. mit CO2 tx (mit_CO2_tx_Night)
   CARBON-DIOXIDE Night ⇌ mit_CO2 Night  (defaultCompartment Night)

3188. RXN66-103 (reac_1465_Night)
   WATER Night + CPD-2748 Night ⇌ CPD-2749 Night  (defaultCompartment Night)

3189. RXN6666-2 (reac_1546_Night)
   CPD-7598 Night + WATER Night ⇌ ARACHIDONIC_ACID Night + ETHANOL-AMINE Night  (defaultCompartment Night)

3190. ETHANOLAMINE-KINASE-RXN (reac_390_Night)
   ETHANOL-AMINE Night + ATP Night ⇌ ADP Night + PHOSPHORYL-ETHANOLAMINE Night  (defaultCompartment Night)

3191. SPHINGANINE-1-PHOSPHATE-ALDOLASE-RXN (reac_1567_Night)
   CPD-649 Night ⇌ PALMITALDEHYDE Night + PHOSPHORYL-ETHANOLAMINE Night  (defaultCompartment Night)

3192. SPONTPRO-RXN (reac_1569_Night)
   L-GLUTAMATE_GAMMA-SEMIALDEHYDE Night ⇌ WATER Night + l-delta(1)-pyrroline_5-carboxylate Night  (defaultCompartment Night)

3193. TIGLYLCOA-HYDROXY-RXN (reac_1608_Night)
   WATER Night + TIGLYL-COA Night ⇌ 2-METHYL-3-HYDROXY-BUTYRYL-COA Night  (defaultCompartment Night)

3194. UROGENIIISYN-RXN (reac_1657_Night)
   HYDROXYMETHYLBILANE Night ⇌ WATER Night + UROPORPHYRINOGEN-III Night  (defaultCompartment Night)

3195. RXN66-25 (reac_1506_Night)
   CPD-8621 Night ⇌ CPD-4186 Night  (defaultCompartment Night)

3196. RXN66-320 (reac_1536_Night)
   ZYMOSTEROL Night ⇌ 5-ALPHA-CHOLESTA-724-DIEN-3-BETA-OL Night  (defaultCompartment Night)

3197. RXN-5423 (reac_1034_Night)
   CPD-341 Night + 0.5 OXYGEN-MOLECULE Night ⇌ INDOLE-3-GLYCOL Night  (defaultCompartment Night)

3198. RXN-5443 (reac_1037_Night)
   INDOLE-3-GLYCOL Night ⇌ INDOLE-3-KETOL Night  (defaultCompartment Night)

3199. RXN-698 (reac_1106_Night)
   CPD-7424 Night + OXYGEN-MOLECULE Night ⇌ CPD1F-4 Night + CPD1F-92 Night  (defaultCompartment Night)

3200. RXN-8469 (reac_1336_Night)
   CPD1F-130 Night + 2 OXYGEN-MOLECULE Night ⇌ CPD-8660 Night + 2 CPD-8661 Night  (defaultCompartment Night)

3201. RXN-8495 (reac_1338_Night)
   OXYGEN-MOLECULE Night + LINOLEIC_ACID Night ⇌ CPD-8677 Night  (defaultCompartment Night)

3202. RXN-8502 (reac_1340_Night)
   CPD-8677 Night ⇌ CPD-8686 Night + CPD-8684 Night  (defaultCompartment Night)

3203. RXN-8503 (reac_1341_Night)
   CPD-8678 Night ⇌ CPD-8685 Night + CPD-8686 Night  (defaultCompartment Night)

3204. RXN-8497 (reac_1339_Night)
   LINOLENIC_ACID Night + OXYGEN-MOLECULE Night ⇌ CPD-8678 Night  (defaultCompartment Night)

3205. RXN66-166 (reac_1483_Night)
   0.5 OXYGEN-MOLECULE Night + CPD-2742 Night ⇌ CPD-3185 Night  (defaultCompartment Night)

3206. TYROSINE-3-MONOOXYGENASE-RXN (reac_1629_Night)
   TETRA-H-BIOPTERIN Night + OXYGEN-MOLECULE Night + TYR Night ⇌ CPD-5881 Night + L-DIHYDROXY-PHENYLALANINE Night  (defaultCompartment Night)

3207. chl O2 tx (chl_O2_tx_Night)
   OXYGEN-MOLECULE Night ⇌ O2_str Night  (defaultCompartment Night)

3208. mit O2 tx (mit_O2_tx_Night)
   OXYGEN-MOLECULE Night ⇌ mit_O2 Night  (defaultCompartment Night)

3209. mit Suc tx (mit_Suc_tx_Night)
   SUC Night ⇌ Suc Night  (defaultCompartment Night)

3210. RXN-7647 (reac_1154_Night)
   CPD-6993 Night ⇌ CPD-6991 Night  (defaultCompartment Night)

3211. TYROSINE-AMINOTRANSFERASE-RXN (reac_1630_Night)
   TYR Night + 2-KETOGLUTARATE Night ⇌ P-HYDROXY-PHENYLPYRUVATE Night + GLT Night  (defaultCompartment Night)

3212. TYR_tx (TYR_tx_Night)
   x_TYR Night ⇌ TYR Night  (defaultCompartment Night)

3213. BUTYRYL-COA-DEHYDROGENASE-RXN (reac_283_Night)
   BUTYRYL-COA Night + ETF-OXIDIZED Night ⇌ ETF-REDUCED Night + CROTONYL-COA Night  (defaultCompartment Night)

3214. B ALA tx (B_ALA_tx_Night)
   x_BALANINE Night ⇌ B-ALANINE Night  (defaultCompartment Night)

3215. CHL A tx (CHL_A_tx_Night)
   x_CHLOROPHYLLA Night ⇌ CHLOROPHYLL-A Night  (defaultCompartment Night)

3216. SER_tx (SER_tx_Night)
   x_SER Night ⇌ SER Night  (defaultCompartment Night)

3217. RXN0-306 (reac_1376_Night)
   ARSENATE Night + 2 GLUTATHIONE Night ⇌ CPD-763 Night + OXIDIZED-GLUTATHIONE Night  (defaultCompartment Night)

3218. RXN-7422 (reac_1132_Night)
   DIHYDROSTERCULIC-ACID Night ⇌ STERCULATE Night  (defaultCompartment Night)

3219. LYS_tx (LYS_tx_Night)
   x_LYS Night ⇌ LYS Night  (defaultCompartment Night)

3220. chl_TPI (chl_TPI_Night)
   GAP_str Night ⇌ DHAP_str Night  (defaultCompartment Night)

3221. chl_NADPOxid (chl_NADPOxid_Night)
   NADPH_str Night ⇌ NADP_str Night  (defaultCompartment Night)

3222. chl_PPase (chl_PPase_Night)
   PPI_str Night ⇌ 2 Pi_str Night  (defaultCompartment Night)

3223. RXN-3523 (reac_912_Night)
   2 CPD-318 Night ⇌ L-DEHYDRO-ASCORBATE Night + ASCORBATE Night  (defaultCompartment Night)

3224. RIBOFLAVIN-SYN-RXN (reac_793_Night)
   2 DIMETHYL-D-RIBITYL-LUMAZINE Night ⇌ RIBOFLAVIN Night + AMINO-RIBOSYLAMINO-1H-3H-PYR-DIONE Night  (defaultCompartment Night)

3225. RIBOFLAVINKIN-RXN (reac_794_Night)
   RIBOFLAVIN Night + ATP Night ⇌ FMN Night + ADP Night  (defaultCompartment Night)

3226. R343-RXN (reac_772_Night)
   FMN Night + 2 CPD-689 Night ⇌ 2 CPD-694 Night + FMNH2 Night  (defaultCompartment Night)

3227. PHOSMANMUT-RXN (reac_699_Night)
   MANNOSE-1P Night ⇌ MANNOSE-6P Night  (defaultCompartment Night)

3228. SHIKIMATE-KINASE-RXN (reac_1562_Night)
   SHIKIMATE Night + ATP Night ⇌ ADP Night + SHIKIMATE-5P Night  (defaultCompartment Night)

3229. MMUM-RXN (reac_630_Night)
   CPD-397 Night + HOMO-CYS Night ⇌ 2 MET Night  (defaultCompartment Night)

3230. MET_tx (MET_tx_Night)
   x_MET Night ⇌ MET Night  (defaultCompartment Night)

3231. RXN0-743 (reac_1391_Night)
   CPD0-181 Night ⇌ PHOSPHORIBOSYL-CARBOXY-AMINOIMIDAZOLE Night  (defaultCompartment Night)

3232. DIAMINOPIMEPIM-RXN (reac_355_Night)
   LL-DIAMINOPIMELATE Night ⇌ MESO-DIAMINOPIMELATE Night  (defaultCompartment Night)

3233. GDPPYPHOSKIN-RXN (reac_433_Night)
   GDP Night + ATP Night ⇌ GUANOSINE-5DP-3DP Night + AMP Night  (defaultCompartment Night)

3234. chl Star tx (chl_Star_tx_Night)
   Starch_str Night ⇌ 1-4-alpha-D-Glucan Night  (defaultCompartment Night)

3235. ALPHA-AMYL-RXN (reac_233_Night)
   5 1-4-alpha-D-Glucan Night ⇌ MALTOPENTAOSE Night  (defaultCompartment Night)

3236. STARCH_tx (STARCH_tx_Night)
   x_STARCH Night ⇌ 1-4-alpha-D-Glucan Night  (defaultCompartment Night)

3237. mit OAA tx (mit_OAA_tx_Night)
   OXALACETIC_ACID Night ⇌ OxalAc Night  (defaultCompartment Night)

3238. UMP_tx (UMP_tx_Night)
   x_UMP Night ⇌ UMP Night  (defaultCompartment Night)

3239. URIDINEKIN-RXN (reac_1654_Night)
   URIDINE Night + ATP Night ⇌ ADP Night + UMP Night  (defaultCompartment Night)

3240. URKI-RXN (reac_1655_Night)
   GTP Night + URIDINE Night ⇌ GDP Night + UMP Night  (defaultCompartment Night)

3241. RXN-5467 (reac_1044_Night)
   CPD-5165 Night + CPD-171 Night ⇌ CPD-5166 Night + DOLICHOLP Night  (defaultCompartment Night)

3242. RXN-5468 (reac_1045_Night)
   CPD-5166 Night + CPD-171 Night ⇌ CPD-5167 Night + DOLICHOLP Night  (defaultCompartment Night)

3243. RXN-5469 (reac_1046_Night)
   CPD-5167 Night + CPD-171 Night ⇌ CPD-5168 Night + DOLICHOLP Night  (defaultCompartment Night)

3244. RXN-5470 (reac_1047_Night)
   CPD-5168 Night + CPD-166 Night ⇌ CPD-5169 Night + DOLICHOLP Night  (defaultCompartment Night)

3245. RXN-5471 (reac_1048_Night)
   CPD-5169 Night + CPD-166 Night ⇌ CPD-5170 Night + DOLICHOLP Night  (defaultCompartment Night)

3246. RXN-5472 (reac_1049_Night)
   CPD-166 Night + CPD-5170 Night ⇌ OLIGOSACCHARIDE-DIPHOSPHODOLICHOL Night + DOLICHOLP Night  (defaultCompartment Night)

3247. CHORISMATEMUT-RXN (reac_303_Night)
   CHORISMATE Night ⇌ PREPHENATE Night  (defaultCompartment Night)

3248. RXN-8443 (reac_1333_Night)
   CPD-8259 Night + ATP Night ⇌ NICOTINATE_NUCLEOTIDE Night + ADP Night  (defaultCompartment Night)

3249. ORNITHINE-RACEMASE-RXN (reac_674_Night)
   L-ORNITHINE Night ⇌ CPD-217 Night  (defaultCompartment Night)

3250. ORNMUTST-RXN (reac_675_Night)
   CPD-217 Night ⇌ 24DINH2-PENTANOATE Night  (defaultCompartment Night)

3251. 2.4.1.67-RXN (reac_95_Night)
   CPD-1099 Night + CPD-458 Night ⇌ CPD-170 Night + MYO-INOSITOL Night  (defaultCompartment Night)

3252. RXN-8277 (reac_1257_Night)
   CPD-8046 Night + CPD-458 Night ⇌ CPD-8047 Night + MYO-INOSITOL Night  (defaultCompartment Night)

3253. RXN-8278 (reac_1258_Night)
   CPD-8046 Night + CPD-458 Night ⇌ CPD-8048 Night + MYO-INOSITOL Night  (defaultCompartment Night)

3254. RXN-8279 (reac_1259_Night)
   CPD-458 Night + CPD-8047 Night ⇌ CPD-8049 Night + MYO-INOSITOL Night  (defaultCompartment Night)

3255. RXN-8281 (reac_1260_Night)
   4-METHYL-MYO-INOSITOL Night + CPD-458 Night ⇌ CPD-8058 Night + MYO-INOSITOL Night  (defaultCompartment Night)

3256. RXN-8292 (reac_1261_Night)
   5-O-METHYL-MYO-INOSITOL Night + CPD-458 Night ⇌ CPD-8071 Night + MYO-INOSITOL Night  (defaultCompartment Night)

3257. TETRAACYLDISACC4KIN-RXN (reac_1591_Night)
   BISOHMYR-GLC Night + ATP Night ⇌ LIPID-IV-A Night + ADP Night  (defaultCompartment Night)

3258. CELLULOSE-SYNTHASE-(GDP-FORMING)-RXN (reac_295_Night)
   GDP-D-GLUCOSE Night ⇌ 1-4-beta-D-Glucan Night + GDP Night  (defaultCompartment Night)

3259. CEL_tx (CEL_tx_Night)
   x_CELLULOSE Night ⇌ 1-4-beta-D-Glucan Night  (defaultCompartment Night)

3260. 2.4.1.142-RXN (reac_91_Night)
   GDP-MANNOSE Night + NN-DIACETYLCHITOBIOSYLDIPHOSPHODOLICHO Night ⇌ GDP Night + ALPHA-D-MANNOSYLCHITOBIO Night  (defaultCompartment Night)

3261. RXN-5462 (reac_1039_Night)
   GDP-MANNOSE Night + ALPHA-D-MANNOSYLCHITOBIO Night ⇌ CPD-5161 Night + GDP Night  (defaultCompartment Night)

3262. RXN-5463 (reac_1040_Night)
   GDP-MANNOSE Night + CPD-5161 Night ⇌ CPD-5162 Night + GDP Night  (defaultCompartment Night)

3263. RXN-5464 (reac_1041_Night)
   GDP-MANNOSE Night + CPD-5162 Night ⇌ CPD-5163 Night + GDP Night  (defaultCompartment Night)

3264. RXN-5465 (reac_1042_Night)
   GDP-MANNOSE Night + CPD-5163 Night ⇌ CPD-5164 Night + GDP Night  (defaultCompartment Night)

3265. RXN-8035 (reac_1236_Night)
   CPD-459 Night ⇌ CPD-7417 Night  (defaultCompartment Night)

3266. ARG_tx (ARG_tx_Night)
   x_ARG Night ⇌ ARG Night  (defaultCompartment Night)

3267. 5-METHYLTHIORIBOSE-KINASE-RXN (reac_170_Night)
   CPD-560 Night + ATP Night ⇌ CPD-444 Night + ADP Night  (defaultCompartment Night)

3268. 5.3.1.23-RXN (reac_172_Night)
   CPD-444 Night ⇌ CPD-1063 Night  (defaultCompartment Night)

3269. THYKI-RXN (reac_1605_Night)
   THYMIDINE Night + ATP Night ⇌ TMP Night + ADP Night  (defaultCompartment Night)

3270. TMP_tx (TMP_tx_Night)
   x_TMP Night ⇌ TMP Night  (defaultCompartment Night)

3271. RXN0-723 (reac_1388_Night)
   CTP Night ⇌ DCTP Night  (defaultCompartment Night)

3272. DCDPKIN-RXN (reac_341_Night)
   DCDP Night + ATP Night ⇌ DCTP Night + ADP Night  (defaultCompartment Night)

3273. dCMP_tx (dCMP_tx_Night)
   x_DCMP Night ⇌ DCMP Night  (defaultCompartment Night)

3274. ADENYL-KIN-RXN (reac_208_Night)
   AMP Night + ATP Night ⇌ 2 ADP Night  (defaultCompartment Night)

3275. AMP_tx (AMP_tx_Night)
   x_AMP Night ⇌ AMP Night  (defaultCompartment Night)

3276. ASP_tx (ASP_tx_Night)
   x_ASPARTATE Night ⇌ L-ASPARTATE Night  (defaultCompartment Night)

3277. ASPARTATEKIN-RXN (reac_265_Night)
   L-ASPARTATE Night + ATP Night ⇌ L-BETA-ASPARTYL-P Night + ADP Night  (defaultCompartment Night)

3278. CARNCOARACE-RXN (reac_290_Night)
   D-CARNITINYL-COA Night ⇌ L-CARNITINYL-COA Night  (defaultCompartment Night)

3279. CYCLOEUCALENOL-CYCLOISOMERASE-RXN (reac_317_Night)
   CYCLOEUCALENOL Night ⇌ OBTUSIFOLIOL Night  (defaultCompartment Night)

3280. Conol_tx (Conol_tx_Night)
   x_Conol Night ⇌ CONIFERYL-ALCOHOL Night  (defaultCompartment Night)

3281. Coumol_tx (Coumol_tx_Night)
   x_Couimol Night ⇌ COUMARYL-ALCOHOL Night  (defaultCompartment Night)

3282. FUCISOM-RXN (reac_413_Night)
   L-FUCOSE Night ⇌ L-FUCULOSE Night  (defaultCompartment Night)

3283. FUCULOKIN-RXN (reac_415_Night)
   ATP Night + L-FUCULOSE Night ⇌ FUCULOSE-1P Night + ADP Night  (defaultCompartment Night)

3284. GALACTOKIN-RXN (reac_419_Night)
   D-Galactose Night + ATP Night ⇌ GALACTOSE-1P Night + ADP Night  (defaultCompartment Night)

3285. GDPKIN-RXN (reac_430_Night)
   GDP Night + ATP Night ⇌ GTP Night + ADP Night  (defaultCompartment Night)

3286. GSAAMINOTRANS-RXN (reac_501_Night)
   GLUTAMATE-1-SEMIALDEHYDE Night ⇌ 5-AMINO-LEVULINATE Night  (defaultCompartment Night)

3287. GTPPYPHOSKIN-RXN (reac_505_Night)
   GTP Night + ATP Night ⇌ GDP-TP Night + AMP Night  (defaultCompartment Night)

3288. ILE_tx (ILE_tx_Night)
   x_ILE Night ⇌ ILE Night  (defaultCompartment Night)

3289. L-ARABINOKINASE-RXN (reac_577_Night)
   L-ARABINOSE Night + ATP Night ⇌ CPD-1825 Night + ADP Night  (defaultCompartment Night)

3290. MEVALONATE-KINASE-RXN (reac_629_Night)
   MEVALONATE Night + ATP Night ⇌ CPD-499 Night + ADP Night  (defaultCompartment Night)

3291. PHOSPHOMEVALONATE-KINASE-RXN (reac_704_Night)
   CPD-499 Night + ATP Night ⇌ CPD-641 Night + ADP Night  (defaultCompartment Night)

3292. NO3_tx (NO3_tx_Night)
   x_NITRATE Night ⇌ NITRATE Night  (defaultCompartment Night)

3293. OCTADECANAL-DECARBONYLASE-RXN (reac_667_Night)
   CPD-55 Night ⇌ CARBON-MONOXIDE Night + HEPTADECANE-CPD Night  (defaultCompartment Night)

3294. OHMETPYRKIN-RXN (reac_669_Night)
   HMP Night + ATP Night ⇌ AMINO-HYDROXYMETHYL-METHYL-PYR-P Night + ADP Night  (defaultCompartment Night)

3295. PYRIMSYN3-RXN (reac_737_Night)
   AMINO-HYDROXYMETHYL-METHYL-PYR-P Night + ATP Night ⇌ AMINO-HYDROXYMETHYL-METHYLPYRIMIDINE-PP Night + ADP Night  (defaultCompartment Night)

3296. PEPTIDYLPROLYL-ISOMERASE-RXN (reac_689_Night)
   CPD-8624 Night ⇌ CPD-8625 Night  (defaultCompartment Night)

3297. PNKIN-RXN (reac_706_Night)
   PYRIDOXINE Night + ATP Night ⇌ PYRIDOXINE-5P Night + ADP Night  (defaultCompartment Night)

3298. PRAISOM-RXN (reac_713_Night)
   N-(5-PHOSPHORIBOSYL)-ANTHRANILATE Night ⇌ CARBOXYPHENYLAMINO-DEOXYRIBULOSE-P Night  (defaultCompartment Night)

3299. PRO_tx (PRO_tx_Night)
   x_PRO Night ⇌ PRO Night  (defaultCompartment Night)

3300. PROLINE-RACEMASE-RXN (reac_721_Night)
   PRO Night ⇌ D-PROLINE Night  (defaultCompartment Night)

3301. PYRAMKIN-RXN (reac_735_Night)
   ATP Night + PYRIDOXAMINE Night ⇌ PYRIDOXAMINE-5P Night + ADP Night  (defaultCompartment Night)

3302. RXN-1725 (reac_846_Night)
   CPD-2183 Night ⇌ CPD-2184 Night  (defaultCompartment Night)

3303. RXN-1726 (reac_847_Night)
   CPD-2184 Night ⇌ CPD-2185 Night  (defaultCompartment Night)

3304. RXN-1727 (reac_848_Night)
   CPD-2185 Night ⇌ CPD-2186 Night  (defaultCompartment Night)

3305. RXN-8319 (reac_1285_Night)
   CPD-8087 Night ⇌ CPD-2186 Night  (defaultCompartment Night)

3306. RXN-8318 (reac_1284_Night)
   CPD-8086 Night ⇌ CPD-2185 Night  (defaultCompartment Night)

3307. RXN-1728 (reac_849_Night)
   CPD-2187 Night ⇌ CPD-2188 Night  (defaultCompartment Night)

3308. RXN-8296 (reac_1264_Night)
   CPD-2188 Night ⇌ CPD-8075 Night  (defaultCompartment Night)

3309. RXN-8297 (reac_1265_Night)
   CPD-8075 Night ⇌ CPD-8076 Night  (defaultCompartment Night)

3310. RXN-8307 (reac_1275_Night)
   CPD-8074 Night ⇌ CPD-8076 Night  (defaultCompartment Night)

3311. RXN-8308 (reac_1276_Night)
   CPD-8076 Night ⇌ CPD-8078 Night  (defaultCompartment Night)

3312. RXN-8299 (reac_1267_Night)
   CPD-2189 Night ⇌ CPD-8078 Night  (defaultCompartment Night)

3313. RXN-8309 (reac_1277_Night)
   CPD-8078 Night ⇌ CPD-2190 Night  (defaultCompartment Night)

3314. RXN-8301 (reac_1269_Night)
   CPD-8080 Night ⇌ CPD-2190 Night  (defaultCompartment Night)

3315. RXN-8304 (reac_1272_Night)
   CPD-8073 Night ⇌ CPD-8075 Night  (defaultCompartment Night)

3316. RXN-8305 (reac_1273_Night)
   CPD-8075 Night ⇌ CPD-2189 Night  (defaultCompartment Night)

3317. RXN-8298 (reac_1266_Night)
   CPD-8077 Night ⇌ CPD-2189 Night  (defaultCompartment Night)

3318. RXN-8306 (reac_1274_Night)
   CPD-2189 Night ⇌ CPD-8080 Night  (defaultCompartment Night)

3319. RXN-8300 (reac_1268_Night)
   CPD-8079 Night ⇌ CPD-8080 Night  (defaultCompartment Night)

3320. RXN-8302 (reac_1270_Night)
   CPD-2188 Night ⇌ CPD-8077 Night  (defaultCompartment Night)

3321. RXN-8303 (reac_1271_Night)
   CPD-8077 Night ⇌ CPD-8079 Night  (defaultCompartment Night)

3322. RXN-4209 (reac_930_Night)
   CPD-4125 Night ⇌ CPD-4126 Night  (defaultCompartment Night)

3323. RXN-8038 (reac_1239_Night)
   NEUROSPORENE Night ⇌ CPD-7419 Night  (defaultCompartment Night)

3324. RXN-8042 (reac_1240_Night)
   CPD-7496 Night ⇌ CPD1F-114 Night  (defaultCompartment Night)

3325. RXN1F-147 (reac_1405_Night)
   CPD1F-114 Night ⇌ CPD1F-115 Night  (defaultCompartment Night)

3326. RXN-8028 (reac_1235_Night)
   CPD1F-115 Night ⇌ CPD-7414 Night  (defaultCompartment Night)

3327. RXN1F-148 (reac_1406_Night)
   CPD1F-115 Night ⇌ CPD1F-118 Night  (defaultCompartment Night)

3328. RXN1F-150 (reac_1407_Night)
   CPD1F-114 Night ⇌ CPD1F-126 Night  (defaultCompartment Night)

3329. RXN1F-151 (reac_1408_Night)
   CPD1F-126 Night ⇌ CPD1F-129 Night  (defaultCompartment Night)

3330. RXN-8294 (reac_1262_Night)
   CPD-2187 Night ⇌ CPD-8073 Night  (defaultCompartment Night)

3331. RXN-8295 (reac_1263_Night)
   CPD-8073 Night ⇌ CPD-8074 Night  (defaultCompartment Night)

3332. RXN-8310 (reac_1278_Night)
   CPD-8082 Night ⇌ CPD-8084 Night  (defaultCompartment Night)

3333. RXN-8311 (reac_1279_Night)
   CPD-8084 Night ⇌ CPD-8081 Night  (defaultCompartment Night)

3334. RXN-8314 (reac_1281_Night)
   CPD-8083 Night ⇌ CPD-8081 Night  (defaultCompartment Night)

3335. RXN-8313 (reac_1280_Night)
   CPD-8082 Night ⇌ CPD-8083 Night  (defaultCompartment Night)

3336. RXN-8316 (reac_1282_Night)
   CPD-2183 Night ⇌ CPD-8086 Night  (defaultCompartment Night)

3337. RXN-8317 (reac_1283_Night)
   CPD-8086 Night ⇌ CPD-8087 Night  (defaultCompartment Night)

3338. RXN-8320 (reac_1286_Night)
   CPD-2181 Night ⇌ CPD-8088 Night  (defaultCompartment Night)

3339. RXN-8321 (reac_1287_Night)
   CPD-8088 Night ⇌ CPD-8089 Night  (defaultCompartment Night)

3340. RXN-8330 (reac_1296_Night)
   CPD-8089 Night ⇌ CPD-8090 Night  (defaultCompartment Night)

3341. RXN-8323 (reac_1289_Night)
   CPD-2182 Night ⇌ CPD-8090 Night  (defaultCompartment Night)

3342. RXN-8331 (reac_1297_Night)
   CPD-8090 Night ⇌ 1-183-2-183-SN-GLYCEROL-PHOSPHOCHOLINE Night  (defaultCompartment Night)

3343. RXN-8325 (reac_1291_Night)
   CPD-8093 Night ⇌ 1-183-2-183-SN-GLYCEROL-PHOSPHOCHOLINE Night  (defaultCompartment Night)

3344. RXN-8328 (reac_1294_Night)
   CPD-8088 Night ⇌ CPD-2182 Night  (defaultCompartment Night)

3345. RXN-8322 (reac_1288_Night)
   CPD-8091 Night ⇌ CPD-2182 Night  (defaultCompartment Night)

3346. RXN-8329 (reac_1295_Night)
   CPD-2182 Night ⇌ CPD-8093 Night  (defaultCompartment Night)

3347. RXN-8324 (reac_1290_Night)
   CPD-8092 Night ⇌ CPD-8093 Night  (defaultCompartment Night)

3348. RXN-8327 (reac_1293_Night)
   CPD-2181 Night ⇌ CPD-8091 Night  (defaultCompartment Night)

3349. RXN-8326 (reac_1292_Night)
   CPD-8091 Night ⇌ CPD-8092 Night  (defaultCompartment Night)

3350. RXN-8360 (reac_1301_Night)
   CPD-8157 Night ⇌ CPD-8158 Night  (defaultCompartment Night)

3351. RXN-8361 (reac_1302_Night)
   CPD-8158 Night ⇌ CPD-8159 Night  (defaultCompartment Night)

3352. RXN-8363 (reac_1303_Night)
   CPD-8160 Night ⇌ CPD-8161 Night  (defaultCompartment Night)

3353. RXN-8364 (reac_1304_Night)
   CPD-8161 Night ⇌ CPD-8162 Night  (defaultCompartment Night)

3354. RXN-8365 (reac_1305_Night)
   CPD-8163 Night ⇌ CPD-8164 Night  (defaultCompartment Night)

3355. RXN-8366 (reac_1306_Night)
   CPD-8165 Night ⇌ CPD-8167 Night  (defaultCompartment Night)

3356. RXN-8369 (reac_1309_Night)
   CPD-8167 Night ⇌ CPD-8168 Night  (defaultCompartment Night)

3357. RXN-8368 (reac_1308_Night)
   CPD-8166 Night ⇌ CPD-8168 Night  (defaultCompartment Night)

3358. RXN-8367 (reac_1307_Night)
   CPD-8165 Night ⇌ CPD-8166 Night  (defaultCompartment Night)

3359. RXN3O-680 (reac_1441_Night)
   MIPC Night + INOSITOL-PHOSPHATE Night ⇌ MIP2C Night  (defaultCompartment Night)

3360. RXN4KF-11496 (reac_1442_Night)
   CPD4KF-6 Night ⇌ CPD4KF-11 Night  (defaultCompartment Night)

3361. RXN4KF-20 (reac_1449_Night)
   CPD4KF-57 Night ⇌ CPD4KF-12 Night  (defaultCompartment Night)

3362. RXN4KF-15 (reac_1443_Night)
   CPD4KF-12 Night ⇌ CPD4KF-2302 Night  (defaultCompartment Night)

3363. RXN4KF-23 (reac_1452_Night)
   CPD4KF-2302 Night ⇌ CPD4KF-2303 Night  (defaultCompartment Night)

3364. RXN4KF-24 (reac_1453_Night)
   CPD4KF-10 Night ⇌ CPD4KF-2303 Night  (defaultCompartment Night)

3365. RXN4KF-7 (reac_1461_Night)
   CPD4KF-12 Night ⇌ CPD4KF-10 Night  (defaultCompartment Night)

3366. RXN4KF-314 (reac_1454_Night)
   CPD4KF-0 Night ⇌ CPD4KF-185 Night  (defaultCompartment Night)

3367. RXN4KF-214 (reac_1451_Night)
   CPD4KF-185 Night ⇌ CPD4KF-186 Night  (defaultCompartment Night)

3368. RXN4KF-213 (reac_1450_Night)
   CPD4KF-186 Night ⇌ CPD4KF-195 Night  (defaultCompartment Night)

3369. RXN4KF-196 (reac_1446_Night)
   CPD4KF-195 Night ⇌ CPD4KF-33 Night  (defaultCompartment Night)

3370. RXN4KF-197 (reac_1447_Night)
   CPD4KF-195 Night ⇌ CPD4KF-36 Night  (defaultCompartment Night)

3371. RXN4KF-198 (reac_1448_Night)
   CPD4KF-195 Night ⇌ CPD4KF-34 Night  (defaultCompartment Night)

3372. RXN4KF-168 (reac_1444_Night)
   CPD4KF-35 Night ⇌ CPD4KF-34 Night  (defaultCompartment Night)

3373. RXN4KF-315 (reac_1455_Night)
   CPD4KF-186 Night ⇌ CPD4KF-35 Night  (defaultCompartment Night)

3374. RXN4KF-169 (reac_1445_Night)
   CPD4KF-35 Night ⇌ CPD4KF-32 Night  (defaultCompartment Night)

3375. RXN4KF-53 (reac_1456_Night)
   CPD4KF-7 Night ⇌ CPD4KF-3 Night  (defaultCompartment Night)

3376. RXN4KF-54 (reac_1457_Night)
   CPD4KF-3 Night ⇌ CPD4KF-8 Night  (defaultCompartment Night)

3377. RXN4KF-55 (reac_1458_Night)
   CPD4KF-8 Night ⇌ CPD4KF-9 Night  (defaultCompartment Night)

3378. RXN4KF-57 (reac_1459_Night)
   CPD4KF-57 Night ⇌ CPD4KF-2304 Night  (defaultCompartment Night)

3379. RXN4KF-59 (reac_1460_Night)
   CPD4KF-57 Night ⇌ CPD4KF-13 Night  (defaultCompartment Night)

3380. RXN66-141 (reac_1470_Night)
   CPD-3192 Night ⇌ CPD-3193 Night  (defaultCompartment Night)

3381. RXN66-142 (reac_1471_Night)
   CPD-3193 Night ⇌ CPD-3194 Night  (defaultCompartment Night)

3382. RXN66-144 (reac_1472_Night)
   CPD-3194 Night ⇌ 4-3-PYRIDYL-BUTANOATE Night  (defaultCompartment Night)

3383. RXN66-182 (reac_1491_Night)
   CPD-3481 Night ⇌ CPD-3484 Night  (defaultCompartment Night)

3384. RXN66-183 (reac_1492_Night)
   CPD-3481 Night ⇌ CPD-3482 Night  (defaultCompartment Night)

3385. SO4_tx (SO4_tx_Night)
   x_SULFATE Night ⇌ SULFATE Night  (defaultCompartment Night)

3386. SPHINGANINE-KINASE-RXN (reac_1568_Night)
   DIHYDRO-SPHINGOSINE Night + ATP Night ⇌ CPD-649 Night + ADP Night  (defaultCompartment Night)

3387. Sinap_tx (Sinap_tx_Night)
   x_Sinap Night ⇌ SINAPYL-ALCOHOL Night  (defaultCompartment Night)

3388. THIAZOLSYN3-RXN (reac_1595_Night)
   THZ Night + ATP Night ⇌ THZ-P Night + ADP Night  (defaultCompartment Night)

3389. VAL_tx (VAL_tx_Night)
   x_VAL Night ⇌ VAL Night  (defaultCompartment Night)

3390. XYLISOM-RXN (reac_1663_Night)
   XYLOSE Night ⇌ D-XYLULOSE Night  (defaultCompartment Night)

3391. chl Photon tx (chl_Photon_tx_Night)
   x_Photon Night → Photon Night  (defaultCompartment Night) Closed in the default model.

3392. dGMP_tx (dGMP_tx_Night)
   x_DGMP Night ⇌ DGMP Night  (defaultCompartment Night)

3393. 2.7.1.148-RXN (reac_109_Day)
   4-CYTIDINE-5-DIPHOSPHO-2-C Day + ATP Day ⇌ 2-PHOSPHO-4-CYTIDINE-5-DIPHOSPHO-2-C-MET Day + ADP Day  (defaultCompartment Day)

3394. 3-ISOPROPYLMALISOM-RXN (reac_139_Day)
   3-CARBOXY-3-HYDROXY-ISOCAPROATE Day ⇌ 2-D-THREO-HYDROXY-3-CARBOXY-ISOCAPROATE Day  (defaultCompartment Day)

3395. 5.4.1.2-RXN (reac_173_Day)
   CPD-686 Day ⇌ CPD-687 Day  (defaultCompartment Day)

3396. 5.5.1.13-RXN (reac_175_Day)
   GERANYLGERANYL-PP Day ⇌ ENT-COPALYL-DIPHOSPHATE Day  (defaultCompartment Day)

3397. ALLENE-OXIDE-CYCLASE-RXN (reac_231_Day)
   CPD-728 Day ⇌ CPD-729 Day  (defaultCompartment Day)

3398. DEOXYGLUCONOKIN-RXN (reac_345_Day)
   ATP Day + 2-DEHYDRO-3-DEOXY-D-GLUCONATE Day ⇌ 2-KETO-3-DEOXY-6-P-GLUCONATE Day + ADP Day  (defaultCompartment Day)

3399. DTDPDEHYDRHAMEPIM-RXN (reac_376_Day)
   DTDP-DEOH-DEOXY-GLUCOSE Day ⇌ DTDP-DEOH-DEOXY-MANNOSE Day  (defaultCompartment Day)

3400. HOMOSERKIN-RXN (reac_537_Day)
   HOMO-SER Day + ATP Day ⇌ O-PHOSPHO-L-HOMOSERINE Day + ADP Day  (defaultCompartment Day)

3401. IPPISOM-RXN (reac_561_Day)
   delta(3)-isopentenyl-pp Day ⇌ CPD-4211 Day  (defaultCompartment Day)

3402. R544-RXN (reac_779_Day)
   CPD-865 Day ⇌ CPD-866 Day  (defaultCompartment Day)

3403. R547-RXN (reac_782_Day)
   CPD-868 Day ⇌ CPD-869 Day  (defaultCompartment Day)

3404. R6-RXN (reac_783_Day)
   CPD-17 Day + OH Day ⇌ CPD-19 Day  (defaultCompartment Day)

3405. R82-RXN (reac_789_Day)
   CPD-84 Day ⇌ 2-HYDROXY-3-KETO-5-METHYLTHIO-1-PHOSPHOP Day  (defaultCompartment Day)

3406. RXN-1406 (reac_836_Day)
   N-HYDROXYL-TRYPTAMINE Day ⇌ INDOLE-3-ACETALDOXIME Day  (defaultCompartment Day)

3407. RXN-1882 (reac_853_Day)
   GDP-MANNOSE Day ⇌ GDP-L-GALACTOSE Day  (defaultCompartment Day)

3408. RXN-7772 (reac_1193_Day)
   CPD-7078 Day ⇌ GDP-L-GALACTOSE Day  (defaultCompartment Day)

3409. RXN-3221 (reac_899_Day)
   CPD-3041 Day ⇌ CPD-3061 Day  (defaultCompartment Day)

3410. RXN-4161 (reac_929_Day)
   CPD-4081 Day ⇌ CPD-4101 Day  (defaultCompartment Day)

3411. RXN-4221 (reac_932_Day)
   CPD-4127 Day ⇌ CPD-4142 Day  (defaultCompartment Day)

3412. RXN-4224 (reac_934_Day)
   CPD-4142 Day ⇌ CPD-4143 Day  (defaultCompartment Day)

3413. RXN-4222 (reac_933_Day)
   CPD-706 Day ⇌ CPD-4141 Day  (defaultCompartment Day)

3414. RXN-708 (reac_1110_Day)
   CPD-4141 Day ⇌ CPD-707 Day  (defaultCompartment Day)

3415. RXN-8353 (reac_1299_Day)
   CPD-4141 Day ⇌ CPD-8134 Day  (defaultCompartment Day)

3416. RXN-4226 (reac_936_Day)
   CPD-3943 Day ⇌ CPD-3945 Day  (defaultCompartment Day)

3417. RXN-4228 (reac_937_Day)
   CPD-3946 Day ⇌ CPD-712 Day  (defaultCompartment Day)

3418. RXN-4343 (reac_959_Day)
   CPD-3441 Day ⇌ CPD-4281 Day  (defaultCompartment Day)

3419. RXN-4344 (reac_960_Day)
   CPD-4281 Day ⇌ CPD-4283 Day  (defaultCompartment Day)

3420. RXN-4422 (reac_962_Day)
   CPD-3441 Day ⇌ CPD-4284 Day  (defaultCompartment Day)

3421. RXN-4423 (reac_963_Day)
   CPD-4284 Day ⇌ CPD-4285 Day  (defaultCompartment Day)

3422. RXN-5102 (reac_999_Day)
   CPD-4887 Day ⇌ CPD-4261 Day  (defaultCompartment Day)

3423. RXN-6425 (reac_1091_Day)
   CPD-6123 Day ⇌ CPD-6122 Day  (defaultCompartment Day)

3424. RXN-712 (reac_1113_Day)
   CPD-709 Day ⇌ CPD-710 Day  (defaultCompartment Day)

3425. RXN-7771 (reac_1192_Day)
   GDP-MANNOSE Day ⇌ CPD-7078 Day  (defaultCompartment Day)

3426. RXN-8074 (reac_1241_Day)
   CPD1F-135 Day ⇌ CPD-7424 Day  (defaultCompartment Day)

3427. RXN-8153 (reac_1247_Day)
   CPD-7234 Day ⇌ CPD-7725 Day  (defaultCompartment Day)

3428. RXN1F-155 (reac_1409_Day)
   CPD1F-133 Day ⇌ CPD1F-135 Day  (defaultCompartment Day)

3429. RXN66-147 (reac_1474_Day)
   CPD-3187 Day ⇌ CPD-3189 Day  (defaultCompartment Day)

3430. RXN66-164 (reac_1482_Day)
   CPD-2751 Day ⇌ CPD-3191 Day  (defaultCompartment Day)

3431. UDP-N-ACETYLGLUCOSAMINE-4-EPIMERASE-RXN (reac_1636_Day)
   UDP-N-ACETYL-D-GLUCOSAMINE Day ⇌ UDP-N-ACETYL-GALACTOSAMINE Day  (defaultCompartment Day)

3432. 2.7.1.148-RXN (reac_109_Night)
   4-CYTIDINE-5-DIPHOSPHO-2-C Night + ATP Night ⇌ 2-PHOSPHO-4-CYTIDINE-5-DIPHOSPHO-2-C-MET Night + ADP Night  (defaultCompartment Night)

3433. 3-ISOPROPYLMALISOM-RXN (reac_139_Night)
   3-CARBOXY-3-HYDROXY-ISOCAPROATE Night ⇌ 2-D-THREO-HYDROXY-3-CARBOXY-ISOCAPROATE Night  (defaultCompartment Night)

3434. 5.4.1.2-RXN (reac_173_Night)
   CPD-686 Night ⇌ CPD-687 Night  (defaultCompartment Night)

3435. 5.5.1.13-RXN (reac_175_Night)
   GERANYLGERANYL-PP Night ⇌ ENT-COPALYL-DIPHOSPHATE Night  (defaultCompartment Night)

3436. ALLENE-OXIDE-CYCLASE-RXN (reac_231_Night)
   CPD-728 Night ⇌ CPD-729 Night  (defaultCompartment Night)

3437. DEOXYGLUCONOKIN-RXN (reac_345_Night)
   2-DEHYDRO-3-DEOXY-D-GLUCONATE Night + ATP Night ⇌ 2-KETO-3-DEOXY-6-P-GLUCONATE Night + ADP Night  (defaultCompartment Night)

3438. DTDPDEHYDRHAMEPIM-RXN (reac_376_Night)
   DTDP-DEOH-DEOXY-GLUCOSE Night ⇌ DTDP-DEOH-DEOXY-MANNOSE Night  (defaultCompartment Night)

3439. HOMOSERKIN-RXN (reac_537_Night)
   HOMO-SER Night + ATP Night ⇌ O-PHOSPHO-L-HOMOSERINE Night + ADP Night  (defaultCompartment Night)

3440. IPPISOM-RXN (reac_561_Night)
   delta(3)-isopentenyl-pp Night ⇌ CPD-4211 Night  (defaultCompartment Night)

3441. R544-RXN (reac_779_Night)
   CPD-865 Night ⇌ CPD-866 Night  (defaultCompartment Night)

3442. R547-RXN (reac_782_Night)
   CPD-868 Night ⇌ CPD-869 Night  (defaultCompartment Night)

3443. R6-RXN (reac_783_Night)
   CPD-17 Night + OH Night ⇌ CPD-19 Night  (defaultCompartment Night)

3444. R82-RXN (reac_789_Night)
   CPD-84 Night ⇌ 2-HYDROXY-3-KETO-5-METHYLTHIO-1-PHOSPHOP Night  (defaultCompartment Night)

3445. RXN-1406 (reac_836_Night)
   N-HYDROXYL-TRYPTAMINE Night ⇌ INDOLE-3-ACETALDOXIME Night  (defaultCompartment Night)

3446. RXN-1882 (reac_853_Night)
   GDP-MANNOSE Night ⇌ GDP-L-GALACTOSE Night  (defaultCompartment Night)

3447. RXN-7772 (reac_1193_Night)
   CPD-7078 Night ⇌ GDP-L-GALACTOSE Night  (defaultCompartment Night)

3448. RXN-3221 (reac_899_Night)
   CPD-3041 Night ⇌ CPD-3061 Night  (defaultCompartment Night)

3449. RXN-4161 (reac_929_Night)
   CPD-4081 Night ⇌ CPD-4101 Night  (defaultCompartment Night)

3450. RXN-4221 (reac_932_Night)
   CPD-4127 Night ⇌ CPD-4142 Night  (defaultCompartment Night)

3451. RXN-4224 (reac_934_Night)
   CPD-4142 Night ⇌ CPD-4143 Night  (defaultCompartment Night)

3452. RXN-4222 (reac_933_Night)
   CPD-706 Night ⇌ CPD-4141 Night  (defaultCompartment Night)

3453. RXN-708 (reac_1110_Night)
   CPD-4141 Night ⇌ CPD-707 Night  (defaultCompartment Night)

3454. RXN-8353 (reac_1299_Night)
   CPD-4141 Night ⇌ CPD-8134 Night  (defaultCompartment Night)

3455. RXN-4226 (reac_936_Night)
   CPD-3943 Night ⇌ CPD-3945 Night  (defaultCompartment Night)

3456. RXN-4228 (reac_937_Night)
   CPD-3946 Night ⇌ CPD-712 Night  (defaultCompartment Night)

3457. RXN-4343 (reac_959_Night)
   CPD-3441 Night ⇌ CPD-4281 Night  (defaultCompartment Night)

3458. RXN-4344 (reac_960_Night)
   CPD-4281 Night ⇌ CPD-4283 Night  (defaultCompartment Night)

3459. RXN-4422 (reac_962_Night)
   CPD-3441 Night ⇌ CPD-4284 Night  (defaultCompartment Night)

3460. RXN-4423 (reac_963_Night)
   CPD-4284 Night ⇌ CPD-4285 Night  (defaultCompartment Night)

3461. RXN-5102 (reac_999_Night)
   CPD-4887 Night ⇌ CPD-4261 Night  (defaultCompartment Night)

3462. RXN-6425 (reac_1091_Night)
   CPD-6123 Night ⇌ CPD-6122 Night  (defaultCompartment Night)

3463. RXN-712 (reac_1113_Night)
   CPD-709 Night ⇌ CPD-710 Night  (defaultCompartment Night)

3464. RXN-7771 (reac_1192_Night)
   GDP-MANNOSE Night ⇌ CPD-7078 Night  (defaultCompartment Night)

3465. RXN-8074 (reac_1241_Night)
   CPD1F-135 Night ⇌ CPD-7424 Night  (defaultCompartment Night)

3466. RXN-8153 (reac_1247_Night)
   CPD-7234 Night ⇌ CPD-7725 Night  (defaultCompartment Night)

3467. RXN1F-155 (reac_1409_Night)
   CPD1F-133 Night ⇌ CPD1F-135 Night  (defaultCompartment Night)

3468. RXN66-147 (reac_1474_Night)
   CPD-3187 Night ⇌ CPD-3189 Night  (defaultCompartment Night)

3469. RXN66-164 (reac_1482_Night)
   CPD-2751 Night ⇌ CPD-3191 Night  (defaultCompartment Night)

3470. UDP-N-ACETYLGLUCOSAMINE-4-EPIMERASE-RXN (reac_1636_Night)
   UDP-N-ACETYL-D-GLUCOSAMINE Night ⇌ UDP-N-ACETYL-GALACTOSAMINE Night  (defaultCompartment Night)